workspaceWorkingMsiModel25Aug (franciscozorrilla/Chalmers-iGEM2018): Pentose phosphate pathway
Organism: an organism or community that the file does not name
20 reactions and 27 genes.

1. D-fructose 1-phosphate D-glyceraldehyde-3-phosphate-lyase, EC 4.1.2.13
   D-fructose 1-phosphate ⇌ D-glyceraldehyde + dihydroxyacetone phosphate  (system)
   Genes: KQC42685.1
   Note: Reaction included by getModelFromHomology

2. fructose-bisphosphate aldolase, EC 4.1.2.13
   D-fructose 1,6-bisphosphate ⇌ dihydroxyacetone phosphate + glyceraldehyde 3-phosphate  (system)
   Genes: KQC42685.1
   Note: Reaction included by getModelFromHomology

3. sedoheptulose 1,7-bisphosphate D-glyceraldehyde-3-phosphate-lyase, EC 4.1.2.13
   sedoheptulose 1,7-bisphosphate ⇌ D-erythrose 4-phosphate + dihydroxyacetone phosphate  (system)
   Genes: KQC42685.1
   Note: Reaction included by getModelFromHomology

4. transaldolase, EC 2.2.1.2
   glyceraldehyde 3-phosphate + sedoheptulose 7-phosphate ⇌ D-erythrose 4-phosphate + D-fructose 6-phosphate  (system)
   Genes: KQC42432.1 or KQC43839.1
   Note: Reaction included by getModelFromHomology

5. transketolase 2, EC 2.2.1.1
   D-erythrose 4-phosphate + D-xylulose 5-phosphate ⇌ D-fructose 6-phosphate + glyceraldehyde 3-phosphate  (system)
   Genes: KQC40682.1 or KQC45526.1
   Note: Reaction included by getModelFromHomology

6. glucose-6-phosphate isomerase, EC 5.3.1.9
   D-glucose 6-phosphate ⇌ D-fructose 6-phosphate  (system)
   Genes: KQC45597.1
   Note: Reaction included by getModelFromHomology

7. phosphofructokinase, EC 2.7.1.11
   ATP + D-fructose 6-phosphate → ADP + D-fructose 1,6-bisphosphate + H+  (system)
   Genes: (KQC43665.1 and KQC41955.1) or KQC41955.1 or KQC43665.1
   Note: Reaction included by getModelFromHomology

8. fructose-bisphosphatase, EC 3.1.3.11
   D-fructose 1,6-bisphosphate + H2O → D-fructose 6-phosphate + phosphate  (system)
   Genes: KQC42453.1
   Note: Reaction included by getModelFromHomology

9. transketolase 1, EC 2.2.1.1
   D-xylulose 5-phosphate + ribose-5-phosphate ⇌ glyceraldehyde 3-phosphate + sedoheptulose 7-phosphate  (system)
   Genes: KQC40682.1 or KQC45526.1
   Note: Reaction included by getModelFromHomology

10. phosphofructokinase (s7p), EC 2.7.1.11
   ATP + sedoheptulose 7-phosphate → ADP + H+ + sedoheptulose 1,7-bisphosphate  (system)
   Genes: (KQC43665.1 and KQC41955.1) or KQC41955.1 or KQC43665.1
   Note: Reaction included by getModelFromHomology

11. deoxyribokinase, EC 2.7.1.15
   2-deoxy-D-ribose + ATP → 2-deoxy-D-ribose 5-phosphate + ADP + H+  (system)
   Genes: KQC45239.1
   Note: Reaction included by getModelFromHomology

12. glucose 6-phosphate dehydrogenase, EC 1.1.1.49
   D-glucose 6-phosphate + NADP(+) → 6-O-phosphono-D-glucono-1,5-lactone + H+ + NADPH  (system)
   Genes: KQC41560.1
   Note: Reaction included by getModelFromHomology

13. 6-phosphogluconolactonase, EC 3.1.1.31
   6-O-phosphono-D-glucono-1,5-lactone + H2O → 6-phospho-D-gluconate + H+  (system)
   Genes: KQC41320.1 or KQC43414.1 or KQC43658.1 or KQC45213.1
   Note: Reaction included by getModelFromHomology

14. phosphogluconate dehydrogenase, EC 1.1.1.44
   6-phospho-D-gluconate + NADP(+) → CO2 + D-ribulose 5-phosphate + NADPH  (system)
   Genes: KQC43395.1 or KQC43650.1
   Note: Reaction included by getModelFromHomology

15. ribose-5-phosphate isomerase, EC 5.3.1.6
   D-ribulose 5-phosphate ⇌ ribose-5-phosphate  (system)
   Genes: KQC41057.1
   Note: Reaction included by getModelFromHomology

16. phosphopentomutase, EC 5.4.2.2, 5.4.2.7
   alpha-D-ribose 1-phosphate(2-) ⇌ ribose-5-phosphate  (system)
   Genes: KQC41859.1 or KQC42024.1 or KQC42744.1
   Note: Reaction included by getModelFromHomology

17. phosphoribosylpyrophosphate synthetase, EC 2.7.6.1
   ATP + ribose-5-phosphate → AMP + H+ + PRPP  (system)
   Genes: (KQC45358.1 and KQC41193.1) or KQC41193.1 or KQC42789.1 or KQC43583.1 or KQC44414.1 or KQC45358.1
   Note: Reaction included by getModelFromHomology

18. ribulose 5-phosphate 3-epimerase, EC 5.1.3.1
   D-ribulose 5-phosphate ⇌ D-xylulose 5-phosphate  (system)
   Genes: KQC43079.1
   Note: Reaction included by getModelFromHomology

19. phosphoglucomutase, EC 5.4.2.2
   D-glucose 6-phosphate ⇌ D-glucose 1-phosphate  (system)
   Genes: KQC41859.1 or KQC42744.1
   Note: Reaction included by getModelFromHomology

20. ribokinase, EC 2.7.1.15
   ATP + D-ribose → ADP + H+ + ribose-5-phosphate  (system)
   Genes: KQC45239.1
   Note: Reaction included by getModelFromHomology